One subsystem of AGORA2 Enterococcus faecalis ERV81, a genome-scale metabolic model of Enterococcus faecalis ERV81, version 2.01: 5 reactions and 5 genes.

1. L-Glutamate 5-Semialdehyde Dehydratase (Spontaneous)
   L-Glutamate 5-semialdehyde -> 1-Pyrroline-5-carboxylate + H2O + H+  (cytosol)
   Rhea 28237; KEGG R03314; MetaNetX MNXR99897

2. Glycine Amidinotransferase, Cytosolic, EC 2.1.4.1
   L-arginine + Glycine <-> guanidinoacetic acid + Ornithine  (cytosol)
   Genes: HMPREF1341_RS09085
   MetaNetX MNXR100312

3. ornithine carbamoyltransferase, EC 2.1.3.3
   Carbamoyl phosphate + Ornithine <-> L-citrulline + H+ + phosphate  (cytosol)
   Genes: 1134798.3.1560_21.peg or 1134798.3.1955_21.peg
   MetaNetX MNXR51003

4. Ornithine Decarboxylase, EC 4.1.1.17
   H+ + Ornithine -> CO2 + Putrescine  (cytosol)
   Genes: HMPREF1341_RS18755 or WP_002382299.1
   Rhea 22967; KEGG R00670; MetaNetX MNXR102209

5. Spermidine Synthase, EC 2.5.1.16
   S-Adenosylmethioninamine + Putrescine -> 5-Methylthioadenosine + H+ + Spermidine  (cytosol)
   KEGG R01920; MetaNetX MNXR95860

Genes: HMPREF1341_RS09085, 1134798.3.1560_21.peg, 1134798.3.1955_21.peg, HMPREF1341_RS18755, WP_002382299.1

Subsystem: Urea cycle